EMBL GEMs Phocaeicola abscessus CCUG 55929: Glycerophospholipid metabolism
Organism: Phocaeicola abscessus CCUG 55929
97 reactions and 8 genes.
The model file names no subsystems; reactions are grouped by the subsystem or pathway that their identifiers have in BiGG, VMH, KEGG or MetaCyc, so a group may be only a fragment of its pathway.

reaction | equation | compartment | EC | gene rule | PMID
LPLIPAL2A120: Lysophospholipase L2 (2-acylglycerophosphotidate, n-C12:0) | 2-dodecanoyl-sn-glycerol 3-phosphate + H2O -> Dodecanoate (n-C12:0) + Glycerol 3-phosphate + 2 H+ | cytosol | 3.1.1.5 | - | -
2AGPEAT120: 2-acyl-glycerophospho-ethanolamine acyltransferase (n-C12:0) | 2-Acyl-sn-glycero-3-phosphoethanolamine (n-C12:0) + ATP + Dodecanoate (n-C12:0) -> AMP + Phosphatidylethanolamine (didodecanoyl, n-C12:0) + Diphosphate | cytosol | - | BN102_RS08370 [WP_019208677_1] | -
2AGPGAT120: 2-acyl-glycerophospho-glycerol acyltransferase (n-C12:0) | 2-Acyl-sn-glycero-3-phosphoglycerol (n-C12:0) + ATP + Dodecanoate (n-C12:0) -> AMP + Phosphatidylglycerol (didodecanoyl, n-C12:0) + Diphosphate | cytosol | - | BN102_RS08370 [WP_019208677_1] | -
G3PAT120: Glycerol-3-phosphate acyltransferase (C12:0) | Dodecanoyl-ACP (n-C12:0ACP) + Glycerol 3-phosphate -> 1-dodecanoyl-sn-glycerol 3-phosphate + Acyl carrier protein | cytosol | 2.3.1.15 | - | -
AGPAT120: 1-tetradecanoyl-sn-glycerol 3-phosphate O-acyltransferase (n-C12:0) | 1-dodecanoyl-sn-glycerol 3-phosphate + Dodecanoyl-ACP (n-C12:0ACP) -> Acyl carrier protein + 1,2-didodecanoyl-sn-glycerol 3-phosphate | cytosol | 2.3.1.51 | BN102_RS09710 [WP_036787995_1] | -
DASYN120: CDP-diacylglycerol synthetase (n-C12:0) | CTP + H+ + 1,2-didodecanoyl-sn-glycerol 3-phosphate -> CDP-1,2-didodecanoylglycerol + Diphosphate | cytosol | 2.7.7.41 | BN102_RS06880 [WP_021311256_1] or BN102_RS05375 [WP_021311437_1] | -
PGSA120: Phosphatidylglycerol synthase (n-C12:0) | CDP-1,2-didodecanoylglycerol + Glycerol 3-phosphate -> CMP + H+ + Phosphatidylglycerophosphate (didodecanoyl, n-C12:0) | cytosol | 2.7.8.5 | - | -
PSSA120: Phosphatidylserine syntase (n-C12:0) | CDP-1,2-didodecanoylglycerol + L-Serine -> CMP + H+ + Phosphatidylserine (didodecanoyl, n-C12:0) | cytosol | 2.7.8.8 | BN102_RS07920 [WP_021311679_1] | -
PSD120: Phosphatidylserine decarboxylase (n-C12:0) | H+ + Phosphatidylserine (didodecanoyl, n-C12:0) -> CO2 + Phosphatidylethanolamine (didodecanoyl, n-C12:0) | cytosol | 4.1.1.65 | BN102_RS07925 [WP_035456304_1] | -
G3PAT140: Glycerol-3-phosphate acyltransferase (C14:0) | Glycerol 3-phosphate + Myristoyl-ACP (n-C14:0ACP) -> 1-tetradecanoyl-sn-glycerol 3-phosphate + Acyl carrier protein | cytosol | 2.3.1.15 | - | -
AGPAT140: 1-tetradecanoyl-sn-glycerol 3-phosphate O-acyltransferase (n-C14:0) | 1-tetradecanoyl-sn-glycerol 3-phosphate + Myristoyl-ACP (n-C14:0ACP) -> Acyl carrier protein + 1,2-ditetradecanoyl-sn-glycerol 3-phosphate | cytosol | 2.3.1.51 | BN102_RS09710 [WP_036787995_1] | -
DASYN140: CDP-diacylglycerol synthetase (n-C14:0) | CTP + H+ + 1,2-ditetradecanoyl-sn-glycerol 3-phosphate -> CDP-1,2-ditetradecanoylglycerol + Diphosphate | cytosol | 2.7.7.41 | BN102_RS06880 [WP_021311256_1] or BN102_RS05375 [WP_021311437_1] | -
PGSA140: Phosphatidylglycerol synthase (n-C14:0) | CDP-1,2-ditetradecanoylglycerol + Glycerol 3-phosphate -> CMP + H+ + Phosphatidylglycerophosphate (ditetradecanoyl, n-C14:0) | cytosol | - | - | -
PSSA140: Phosphatidylserine syntase (n-C14:0) | CDP-1,2-ditetradecanoylglycerol + L-Serine -> CMP + H+ + Phosphatidylserine (ditetradecanoyl, n-C14:0) | cytosol | - | BN102_RS07920 [WP_021311679_1] | -
PSD140: Phosphatidylserine decarboxylase (n-C14:0) | H+ + Phosphatidylserine (ditetradecanoyl, n-C14:0) -> CO2 + Phosphatidylethanolamine (ditetradecanoyl, n-C14:0) | cytosol | - | BN102_RS07925 [WP_035456304_1] | -
G3PAT141: Glycerol-3-phosphate acyltransferase (C14:1) | Glycerol 3-phosphate + Cis-tetradec-7-enoyl-[acyl-carrier protein] (n-C14:1) -> 1-tetradec-7-enoyl-sn-glycerol 3-phosphate + Acyl carrier protein | cytosol | 2.3.1.15 | - | -
AGPAT141: 1-tetradec-7-enoyl-sn-glycerol 3-phosphate O-acyltransferase (n-C14:1) | 1-tetradec-7-enoyl-sn-glycerol 3-phosphate + Cis-tetradec-7-enoyl-[acyl-carrier protein] (n-C14:1) -> Acyl carrier protein + 1,2-ditetradec-7-enoyl-sn-glycerol 3-phosphate | cytosol | 2.3.1.51 | BN102_RS09710 [WP_036787995_1] | -
DASYN141: CDP-diacylglycerol synthetase (n-C14:1) | CTP + H+ + 1,2-ditetradec-7-enoyl-sn-glycerol 3-phosphate -> CDP-1,2-ditetradec-7-enoylglycerol + Diphosphate | cytosol | 2.7.7.41 | BN102_RS06880 [WP_021311256_1] | -
PGSA141: Phosphatidylglycerol synthase (n-C14:1) | CDP-1,2-ditetradec-7-enoylglycerol + Glycerol 3-phosphate -> CMP + H+ + Phosphatidylglycerophosphate (ditetradec-7-enoyl, n-C14:1) | cytosol | - | - | -
PSSA141: Phosphatidylserine syntase (n-C14:1) | CDP-1,2-ditetradec-7-enoylglycerol + L-Serine -> CMP + H+ + Phosphatidylserine (ditetradec-7-enoyl, n-C14:1) | cytosol | - | BN102_RS07920 [WP_021311679_1] | -
PSD141: Phosphatidylserine decarboxylase (n-C14:1) | H+ + Phosphatidylserine (ditetradec-7-enoyl, n-C14:1) -> CO2 + Phosphatidylethanolamine (ditetradec-7-enoyl, n-C14:1) | cytosol | - | BN102_RS07925 [WP_035456304_1] | -
G3PAT160: Glycerol-3-phosphate acyltransferase (C16:0) | Glycerol 3-phosphate + Palmitoyl-ACP (n-C16:0ACP) -> 1-hexadecanoyl-sn-glycerol 3-phosphate + Acyl carrier protein | cytosol | 2.3.1.15 | - | -
AGPAT160: 1-hexadecanoyl-sn-glycerol 3-phosphate O-acyltransferase (n-C16:0) | 1-hexadecanoyl-sn-glycerol 3-phosphate + Palmitoyl-ACP (n-C16:0ACP) -> Acyl carrier protein + 1,2-dihexadecanoyl-sn-glycerol 3-phosphate | cytosol | 2.3.1.51 | BN102_RS09710 [WP_036787995_1] | -
DASYN160: CDP-diacylglycerol synthetase (n-C16:0) | CTP + H+ + 1,2-dihexadecanoyl-sn-glycerol 3-phosphate -> CDP-1,2-dihexadecanoylglycerol + Diphosphate | cytosol | 2.7.7.41 | BN102_RS06880 [WP_021311256_1] or BN102_RS05375 [WP_021311437_1] | -
PSSA160: Phosphatidylserine syntase (n-C16:0) | CDP-1,2-dihexadecanoylglycerol + L-Serine -> CMP + H+ + Phosphatidylserine (dihexadecanoyl, n-C16:0) | cytosol | 2.7.8.8 | BN102_RS07920 [WP_021311679_1] | -
PSD160: Phosphatidylserine decarboxylase (n-C16:0) | H+ + Phosphatidylserine (dihexadecanoyl, n-C16:0) -> CO2 + Phosphatidylethanolamine (dihexadecanoyl, n-C16:0) | cytosol | 4.1.1.65 | BN102_RS07925 [WP_035456304_1] | -
G3PAT161: Glycerol-3-phosphate acyltransferase (C16:1) | Glycerol 3-phosphate + Cis-hexadec-9-enoyl-[acyl-carrier protein] (n-C16:1) -> 1-hexadec-9-enoyl-sn-glycerol 3-phosphate + Acyl carrier protein | cytosol | 2.3.1.15 | - | -
AGPAT161: 1-hexadec-7-enoyl-sn-glycerol 3-phosphate O-acyltransferase (n-C16:1) | 1-hexadec-9-enoyl-sn-glycerol 3-phosphate + Cis-hexadec-9-enoyl-[acyl-carrier protein] (n-C16:1) -> Acyl carrier protein + 1,2-dihexadec-9-enoyl-sn-glycerol 3-phosphate | cytosol | 2.3.1.51 | BN102_RS09710 [WP_036787995_1] | -
DASYN161: CDP-diacylglycerol synthetase (n-C16:1) | CTP + H+ + 1,2-dihexadec-9-enoyl-sn-glycerol 3-phosphate -> CDP-1,2-dihexadec-9-enoylglycerol + Diphosphate | cytosol | 2.7.7.41 | BN102_RS06880 [WP_021311256_1] or BN102_RS05375 [WP_021311437_1] | -
PGSA161: Phosphatidylglycerol synthase (n-C16:1) | CDP-1,2-dihexadec-9-enoylglycerol + Glycerol 3-phosphate -> CMP + H+ + Phosphatidylglycerophosphate (dihexadec-9-enoyl, n-C16:1) | cytosol | 2.7.8.5 | - | -
PSSA161: Phosphatidylserine syntase (n-C16:1) | CDP-1,2-dihexadec-9-enoylglycerol + L-Serine -> CMP + H+ + Phosphatidylserine (dihexadec-9-enoyl, n-C16:1) | cytosol | 2.7.8.8 | BN102_RS07920 [WP_021311679_1] | -
PSD161: Phosphatidylserine decarboxylase (n-C16:1) | H+ + Phosphatidylserine (dihexadec-9-enoyl, n-C16:1) -> CO2 + Phosphatidylethanolamine (dihexadec-9enoyl, n-C16:1) | cytosol | 4.1.1.65 | BN102_RS07925 [WP_035456304_1] | -
G3PAT180: Glycerol-3-phosphate acyltransferase (C18:0) | Glycerol 3-phosphate + Octadecanoyl-ACP (n-C18:0ACP) -> 1-octadecanoyl-sn-glycerol 3-phosphate + Acyl carrier protein | cytosol | 2.3.1.15 | - | -
AGPAT180: 1-octadecanoyl-sn-glycerol 3-phosphate O-acyltransferase (n-C18:0) | 1-octadecanoyl-sn-glycerol 3-phosphate + Octadecanoyl-ACP (n-C18:0ACP) -> Acyl carrier protein + 1,2-dioctadecanoyl-sn-glycerol 3-phosphate | cytosol | 2.3.1.51 | BN102_RS09710 [WP_036787995_1] | -
DASYN180: CDP-diacylglycerol synthetase (n-C18:0) | CTP + H+ + 1,2-dioctadecanoyl-sn-glycerol 3-phosphate -> CDP-1,2-dioctadecanoylglycerol + Diphosphate | cytosol | 2.7.7.41 | BN102_RS06880 [WP_021311256_1] or BN102_RS05375 [WP_021311437_1] | -
PGSA180: Phosphatidylglycerol synthase (n-C18:0) | CDP-1,2-dioctadecanoylglycerol + Glycerol 3-phosphate -> CMP + H+ + Phosphatidylglycerophosphate (dioctadecanoyl, n-C18:0) | cytosol | 2.7.8.5 | - | -
PSSA180: Phosphatidylserine syntase (n-C18:0) | CDP-1,2-dioctadecanoylglycerol + L-Serine -> CMP + H+ + Phosphatidylserine (dioctadecanoyl, n-C18:0) | cytosol | 2.7.8.8 | BN102_RS07920 [WP_021311679_1] | -
PSD180: Phosphatidylserine decarboxylase (n-C18:0) | H+ + Phosphatidylserine (dioctadecanoyl, n-C18:0) -> CO2 + Phosphatidylethanolamine (dioctadecanoyl, n-C18:0) | cytosol | 4.1.1.65 | BN102_RS07925 [WP_035456304_1] | -
G3PAT181: Glycerol-3-phosphate acyltransferase (C18:1) | Glycerol 3-phosphate + Cis-octadec-11-enoyl-[acyl-carrier protein] (n-C18:1) -> 1-octadec-11-enoyl-sn-glycerol 3-phosphate + Acyl carrier protein | cytosol | 2.3.1.15 | - | -
AGPAT181: 1-octadec-7-enoyl-sn-glycerol 3-phosphate O-acyltransferase (n-C18:1) | 1-octadec-11-enoyl-sn-glycerol 3-phosphate + Cis-octadec-11-enoyl-[acyl-carrier protein] (n-C18:1) -> Acyl carrier protein + 1,2-dioctadec-11-enoyl-sn-glycerol 3-phosphate | cytosol | 2.3.1.51 | BN102_RS09710 [WP_036787995_1] | -
DASYN181: CDP-diacylglycerol synthetase (n-C18:1) | CTP + H+ + 1,2-dioctadec-11-enoyl-sn-glycerol 3-phosphate -> CDP-1,2-dioctadec-11-enoylglycerol + Diphosphate | cytosol | 2.7.7.41 | BN102_RS06880 [WP_021311256_1] or BN102_RS05375 [WP_021311437_1] | -
PGSA181: Phosphatidylglycerol synthase (n-C18:1) | CDP-1,2-dioctadec-11-enoylglycerol + Glycerol 3-phosphate -> CMP + H+ + Phosphatidylglycerophosphate (dioctadec-11-enoyl, n-C18:1) | cytosol | 2.7.8.5 | - | -
PSSA181: Phosphatidylserine syntase (n-C18:1) | CDP-1,2-dioctadec-11-enoylglycerol + L-Serine -> CMP + H+ + Phosphatidylserine (dioctadec-11-enoyl, n-C18:1) | cytosol | 2.7.8.8 | BN102_RS07920 [WP_021311679_1] | -
PSD181: Phosphatidylserine decarboxylase (n-C18:1) | H+ + Phosphatidylserine (dioctadec-11-enoyl, n-C18:1) -> CO2 + Phosphatidylethanolamine (dioctadec-11-enoyl, n-C18:1) | cytosol | 4.1.1.65 | BN102_RS07925 [WP_035456304_1] | -
G3PD1: Glycerol-3-phosphate dehydrogenase (NAD) | Glycerol 3-phosphate + NAD+ <-> Dihydroxyacetone phosphate + H+ + NADH | cytosol | 1.1.1.94 | BN102_RS04260 [WP_019207850_1] | -
LPLIPAL2A140: Lysophospholipase L2 (2-acylglycerophosphotidate, n-C14:0) | 2-tetradecanoyl-sn-glycerol 3-phosphate + H2O -> Glycerol 3-phosphate + 2 H+ + Tetradecanoate (n-C14:0) | cytosol | 3.1.1.5 | - | -
2AGPEAT140: 2-acyl-glycerophospho-ethanolamine acyltransferase (n-C14:0) | 2-Acyl-sn-glycero-3-phosphoethanolamine (n-C14:0) + ATP + Tetradecanoate (n-C14:0) -> AMP + Phosphatidylethanolamine (ditetradecanoyl, n-C14:0) + Diphosphate | cytosol | - | BN102_RS08370 [WP_019208677_1] | -
2AGPGAT140: 2-acyl-glycerophospho-glycerol acyltransferase (n-C14:0) | 2-Acyl-sn-glycero-3-phosphoglycerol (n-C14:0) + ATP + Tetradecanoate (n-C14:0) -> AMP + Phosphatidylglycerol (ditetradecanoyl, n-C14:0) + Diphosphate | cytosol | - | BN102_RS08370 [WP_019208677_1] | -
LPLIPAL2A160: Lysophospholipase L2 (2-acylglycerophosphotidate, n-C16:0) | 2-hexadecanoyl-sn-glycerol 3-phosphate + H2O -> Glycerol 3-phosphate + 2 H+ + Hexadecanoate (n-C16:0) | cytosol | 3.1.1.5 | - | -
2AGPEAT160: 2-acyl-glycerophospho-ethanolamine acyltransferase (n-C16:0) | 2-Acyl-sn-glycero-3-phosphoethanolamine (n-C16:0) + ATP + Hexadecanoate (n-C16:0) -> AMP + Phosphatidylethanolamine (dihexadecanoyl, n-C16:0) + Diphosphate | cytosol | 2.3.1.40 | BN102_RS08370 [WP_019208677_1] | -
2AGPGAT160: 2-acyl-glycerophospho-glycerol acyltransferase (n-C16:0) | 2-Acyl-sn-glycero-3-phosphoglycerol (n-C16:0) + ATP + Hexadecanoate (n-C16:0) -> AMP + Phosphatidylglycerol (dihexadecanoyl, n-C16:0) + Diphosphate | cytosol | - | BN102_RS08370 [WP_019208677_1] | -
LPLIPAL2E120: Lysophospholipase L2 (2-acylglycerophosphoethanolamine, n-C12:0) | 2-Acyl-sn-glycero-3-phosphoethanolamine (n-C12:0) + H2O -> Dodecanoate (n-C12:0) + Sn-Glycero-3-phosphoethanolamine + H+ | cytosol | - | - | -
GPDDA2: Glycerophosphodiester phosphodiesterase (Glycerophosphoethanolamine) | Sn-Glycero-3-phosphoethanolamine + H2O -> Ethanolamine + Glycerol 3-phosphate + H+ | cytosol | 3.1.4.46 | BN102_RS04995 [WP_019207996_1] | -
LPLIPAL2E140: Lysophospholipase L2 (2-acylglycerophosphoethanolamine, n-C14:0) | 2-Acyl-sn-glycero-3-phosphoethanolamine (n-C14:0) + H2O -> Sn-Glycero-3-phosphoethanolamine + H+ + Tetradecanoate (n-C14:0) | cytosol | - | - | -
LPLIPAL2E141: Lysophospholipase L2 (2-acylglycerophosphoethanolamine, n-C14:1) | 2-Acyl-sn-glycero-3-phosphoethanolamine (n-C14:1) + H2O -> Sn-Glycero-3-phosphoethanolamine + H+ + Tetradecenoate (n-C14:1) | cytosol | - | - | -
2AGPEAT141: 2-acyl-glycerophospho-ethanolamine acyltransferase (n-C14:1) | 2-Acyl-sn-glycero-3-phosphoethanolamine (n-C14:1) + ATP + Tetradecenoate (n-C14:1) -> AMP + Phosphatidylethanolamine (ditetradec-7-enoyl, n-C14:1) + Diphosphate | cytosol | - | BN102_RS08370 [WP_019208677_1] | -
2AGPGAT141: 2-acyl-glycerophospho-glycerol acyltransferase (n-C14:1) | 2-Acyl-sn-glycero-3-phosphoglycerol (n-C14:1) + ATP + Tetradecenoate (n-C14:1) -> AMP + Phosphatidylglycerol (ditetradec-7-enoyl, n-C14:1) + Diphosphate | cytosol | - | BN102_RS08370 [WP_019208677_1] | -
LPLIPAL2E160: Lysophospholipase L2 (2-acylglycerophosphoethanolamine, n-C16:0) | 2-Acyl-sn-glycero-3-phosphoethanolamine (n-C16:0) + H2O -> Sn-Glycero-3-phosphoethanolamine + H+ + Hexadecanoate (n-C16:0) | cytosol | 3.1.1.5 | - | -
LPLIPAL2E161: Lysophospholipase L2 (2-acylglycerophosphoethanolamine, n-C16:1) | 2-Acyl-sn-glycero-3-phosphoethanolamine (n-C16:1) + H2O -> Sn-Glycero-3-phosphoethanolamine + H+ + Hexadecenoate (n-C16:1) | cytosol | - | - | -
2AGPEAT161: 2-acyl-glycerophospho-ethanolamine acyltransferase (n-C16:1) | 2-Acyl-sn-glycero-3-phosphoethanolamine (n-C16:1) + ATP + Hexadecenoate (n-C16:1) -> AMP + Phosphatidylethanolamine (dihexadec-9enoyl, n-C16:1) + Diphosphate | cytosol | - | BN102_RS08370 [WP_019208677_1] | -
2AGPGAT161: 2-acyl-glycerophospho-glycerol acyltransferase (n-C16:1) | 2-Acyl-sn-glycero-3-phosphoglycerol (n-C16:1) + ATP + Hexadecenoate (n-C16:1) -> AMP + Phosphatidylglycerol (dihexadec-9-enoyl, n-C16:1) + Diphosphate | cytosol | - | BN102_RS08370 [WP_019208677_1] | -
LPLIPAL2E180: Lysophospholipase L2 (2-acylglycerophosphoethanolamine, n-C18:0) | 2-Acyl-sn-glycero-3-phosphoethanolamine (n-C18:0) + H2O -> Sn-Glycero-3-phosphoethanolamine + H+ + Octadecanoate (n-C18:0) | cytosol | 3.1.1.5 | - | -
2AGPEAT180: 2-acyl-glycerophospho-ethanolamine acyltransferase (n-C18:0) | 2-Acyl-sn-glycero-3-phosphoethanolamine (n-C18:0) + ATP + Octadecanoate (n-C18:0) -> AMP + Phosphatidylethanolamine (dioctadecanoyl, n-C18:0) + Diphosphate | cytosol | 2.3.1.40 | BN102_RS08370 [WP_019208677_1] | -
2AGPGAT180: 2-acyl-glycerophospho-glycerol acyltransferase (n-C18:0) | 2-Acyl-sn-glycero-3-phosphoglycerol (n-C18:0) + ATP + Octadecanoate (n-C18:0) -> AMP + Phosphatidylglycerol (dioctadecanoyl, n-C18:0) + Diphosphate | cytosol | - | BN102_RS08370 [WP_019208677_1] | -
LPLIPAL2E181: Lysophospholipase L2 (2-acylglycerophosphoethanolamine, n-C18:1) | 2-Acyl-sn-glycero-3-phosphoethanolamine (n-C18:1) + H2O -> Sn-Glycero-3-phosphoethanolamine + H+ + Octadecenoate (n-C18:1) | cytosol | - | - | -
2AGPEAT181: 2-acyl-glycerophospho-ethanolamine acyltransferase (n-C18:1) | 2-Acyl-sn-glycero-3-phosphoethanolamine (n-C18:1) + ATP + Octadecenoate (n-C18:1) -> AMP + Phosphatidylethanolamine (dioctadec-11-enoyl, n-C18:1) + Diphosphate | cytosol | - | BN102_RS08370 [WP_019208677_1] | -
2AGPGAT181: 2-acyl-glycerophospho-glycerol acyltransferase (n-C18:1) | 2-Acyl-sn-glycero-3-phosphoglycerol (n-C18:1) + ATP + Octadecenoate (n-C18:1) -> AMP + Phosphatidylglycerol (dioctadec-11-enoyl, n-C18:1) + Diphosphate | cytosol | - | BN102_RS08370 [WP_019208677_1] | -
LPLIPAL2G120: Lysophospholipase L2 (2-acylglycerophosphoglycerol, n-C12:0) | 2-Acyl-sn-glycero-3-phosphoglycerol (n-C12:0) + H2O -> Dodecanoate (n-C12:0) + Glycerophosphoglycerol + H+ | cytosol | - | - | -
GPDDA4: Glycerophosphodiester phosphodiesterase (Glycerophosphoglycerol) | Glycerophosphoglycerol + H2O -> Glycerol + Glycerol 3-phosphate + H+ | cytosol | 3.1.4.46 | BN102_RS04995 [WP_019207996_1] | -
LPLIPAL2G140: Lysophospholipase L2 (2-acylglycerophosphoglycerol, n-C14:0) | 2-Acyl-sn-glycero-3-phosphoglycerol (n-C14:0) + H2O -> Glycerophosphoglycerol + H+ + Tetradecanoate (n-C14:0) | cytosol | - | - | -
LPLIPAL2G141: Lysophospholipase L2 (2-acylglycerophosphoglycerol, n-C14:1) | 2-Acyl-sn-glycero-3-phosphoglycerol (n-C14:1) + H2O -> Glycerophosphoglycerol + H+ + Tetradecenoate (n-C14:1) | cytosol | - | - | -
LPLIPAL2G161: Lysophospholipase L2 (2-acylglycerophosphoglycerol, n-C16:1) | 2-Acyl-sn-glycero-3-phosphoglycerol (n-C16:1) + H2O -> Glycerophosphoglycerol + H+ + Hexadecenoate (n-C16:1) | cytosol | - | - | -
LPLIPAL2G180: Lysophospholipase L2 (2-acylglycerophosphoglycerol, n-C18:0) | 2-Acyl-sn-glycero-3-phosphoglycerol (n-C18:0) + H2O -> Glycerophosphoglycerol + H+ + Octadecanoate (n-C18:0) | cytosol | - | - | -
LPLIPAL2G181: Lysophospholipase L2 (2-acylglycerophosphoglycerol, n-C18:1) | 2-Acyl-sn-glycero-3-phosphoglycerol (n-C18:1) + H2O -> Glycerophosphoglycerol + H+ + Octadecenoate (n-C18:1) | cytosol | - | - | -
PGPP120pp: Phosphatidylglycerol phosphate phosphatase (periplasm, n-C14:0) | H2O + Phosphatidylglycerophosphate (didodecanoyl, n-C12:0) -> Phosphatidylglycerol (didodecanoyl, n-C12:0) + Phosphate | periplasm | 3.1.3.27 | - | -
PLIPA1G120pp: Phospholipase A1 (phosphatidylglycerol, n-C12:0) (periplasm) | H2O + Phosphatidylglycerol (didodecanoyl, n-C12:0) -> 2-Acyl-sn-glycero-3-phosphoglycerol (n-C12:0) + Dodecanoate (n-C12:0) + H+ | periplasm | - | - | -
PGPP140pp: Phosphatidylglycerol phosphate phosphatase (periplasm, n-C14:0) | H2O + Phosphatidylglycerophosphate (ditetradecanoyl, n-C14:0) -> Phosphatidylglycerol (ditetradecanoyl, n-C14:0) + Phosphate | periplasm | - | - | -
PLIPA1G140pp: Phospholipase A1 (phosphatidylglycerol, n-C14:0) (periplasm) | H2O + Phosphatidylglycerol (ditetradecanoyl, n-C14:0) -> 2-Acyl-sn-glycero-3-phosphoglycerol (n-C14:0) + H+ + Tetradecanoate (n-C14:0) | periplasm | - | - | -
PGPP141pp: Phosphatidylglycerol phosphate phosphatase (periplasm, n-C14:1) | H2O + Phosphatidylglycerophosphate (ditetradec-7-enoyl, n-C14:1) -> Phosphatidylglycerol (ditetradec-7-enoyl, n-C14:1) + Phosphate | periplasm | - | - | -
PLIPA1G141pp: Phospholipase A1 (phosphatidylglycerol, n-C14:1) (periplasm) | H2O + Phosphatidylglycerol (ditetradec-7-enoyl, n-C14:1) -> 2-Acyl-sn-glycero-3-phosphoglycerol (n-C14:1) + H+ + Tetradecenoate (n-C14:1) | periplasm | - | - | -
PGPP161pp: Phosphatidylglycerol phosphate phosphatase (periplasm, n-C16:1) | H2O + Phosphatidylglycerophosphate (dihexadec-9-enoyl, n-C16:1) -> Phosphatidylglycerol (dihexadec-9-enoyl, n-C16:1) + Phosphate | periplasm | 3.1.3.27 | - | -
PLIPA1G161pp: Phospholipase A1 (phosphatidylglycerol, n-C16:1) (periplasm) | H2O + Phosphatidylglycerol (dihexadec-9-enoyl, n-C16:1) -> 2-Acyl-sn-glycero-3-phosphoglycerol (n-C16:1) + H+ + Hexadecenoate (n-C16:1) | periplasm | - | - | -
PGPP180pp: Phosphatidylglycerol phosphate phosphatase (periplasm, n-C18:0) | H2O + Phosphatidylglycerophosphate (dioctadecanoyl, n-C18:0) -> Phosphatidylglycerol (dioctadecanoyl, n-C18:0) + Phosphate | periplasm | 3.1.3.27 | - | -
PLIPA1G180pp: Phospholipase A1 (phosphatidylglycerol, n-C18:0) (periplasm) | H2O + Phosphatidylglycerol (dioctadecanoyl, n-C18:0) -> 2-Acyl-sn-glycero-3-phosphoglycerol (n-C18:0) + H+ + Octadecanoate (n-C18:0) | periplasm | - | - | -
PGPP181pp: Phosphatidylglycerol phosphate phosphatase (periplasm, n-C18:1) | H2O + Phosphatidylglycerophosphate (dioctadec-11-enoyl, n-C18:1) -> Phosphatidylglycerol (dioctadec-11-enoyl, n-C18:1) + Phosphate | periplasm | 3.1.3.27 | - | -
PLIPA1G181pp: Phospholipase A1 (phosphatidylglycerol, n-C18:1) (periplasm) | H2O + Phosphatidylglycerol (dioctadec-11-enoyl, n-C18:1) -> 2-Acyl-sn-glycero-3-phosphoglycerol (n-C18:1) + H+ + Octadecenoate (n-C18:1) | periplasm | - | - | -
PLIPA1A120pp: Phospholipase A1 (phosphatidate, n-C12:0) (periplasm) | H2O + 1,2-didodecanoyl-sn-glycerol 3-phosphate -> 2-dodecanoyl-sn-glycerol 3-phosphate + Dodecanoate (n-C12:0) | periplasm | 3.1.1.32 | - | -
PLIPA1A140pp: Phospholipase A1 (phosphatidate, n-C14:0) (periplasm) | H2O + 1,2-ditetradecanoyl-sn-glycerol 3-phosphate -> 2-tetradecanoyl-sn-glycerol 3-phosphate + Tetradecanoate (n-C14:0) | periplasm | 3.1.1.32 | - | -
PLIPA1A160pp: Phospholipase A1 (phosphatidate, n-C16:0) (periplasm) | H2O + 1,2-dihexadecanoyl-sn-glycerol 3-phosphate -> 2-hexadecanoyl-sn-glycerol 3-phosphate + Hexadecanoate (n-C16:0) | periplasm | 3.1.1.32 | - | -
PLIPA1E120pp: Phospholipase A1 (phosphatidylethanolamine, n-C12:0) (periplasm) | H2O + Phosphatidylethanolamine (didodecanoyl, n-C12:0) -> 2-Acyl-sn-glycero-3-phosphoethanolamine (n-C12:0) + Dodecanoate (n-C12:0) + H+ | periplasm | - | - | -
PLIPA1E140pp: Phospholipase A1 (phosphatidylethanolamine, n-C14:0) (periplasm) | H2O + Phosphatidylethanolamine (ditetradecanoyl, n-C14:0) -> 2-Acyl-sn-glycero-3-phosphoethanolamine (n-C14:0) + H+ + Tetradecanoate (n-C14:0) | periplasm | - | - | -
PLIPA1E141pp: Phospholipase A1 (phosphatidylethanolamine, n-C14:1) (periplasm) | H2O + Phosphatidylethanolamine (ditetradec-7-enoyl, n-C14:1) -> 2-Acyl-sn-glycero-3-phosphoethanolamine (n-C14:1) + H+ + Tetradecenoate (n-C14:1) | periplasm | - | - | -
PLIPA1E160pp: Phospholipase A1 (phosphatidylethanolamine, n-C16:0) (periplasm) | H2O + Phosphatidylethanolamine (dihexadecanoyl, n-C16:0) -> 2-Acyl-sn-glycero-3-phosphoethanolamine (n-C16:0) + H+ + Hexadecanoate (n-C16:0) | periplasm | 3.1.1.32 | - | -
PLIPA1E161pp: Phospholipase A1 (phosphatidylethanolamine, n-C16:1) (periplasm) | H2O + Phosphatidylethanolamine (dihexadec-9enoyl, n-C16:1) -> 2-Acyl-sn-glycero-3-phosphoethanolamine (n-C16:1) + H+ + Hexadecenoate (n-C16:1) | periplasm | - | - | -
PLIPA1E180pp: Phospholipase A1 (phosphatidylethanolamine, n-C18:0) (periplasm) | H2O + Phosphatidylethanolamine (dioctadecanoyl, n-C18:0) -> 2-Acyl-sn-glycero-3-phosphoethanolamine (n-C18:0) + H+ + Octadecanoate (n-C18:0) | periplasm | 3.1.1.32 | - | -
PLIPA1E181pp: Phospholipase A1 (phosphatidylethanolamine, n-C18:1) (periplasm) | H2O + Phosphatidylethanolamine (dioctadec-11-enoyl, n-C18:1) -> 2-Acyl-sn-glycero-3-phosphoethanolamine (n-C18:1) + H+ + Octadecenoate (n-C18:1) | periplasm | - | - | -
PLIPA1G160pp: Phospholipase A1 (phosphatidylglycerol, n-C16:0) (periplasm) | H2O + Phosphatidylglycerol (dihexadecanoyl, n-C16:0) -> 2-Acyl-sn-glycero-3-phosphoglycerol (n-C16:0) + H+ + Hexadecanoate (n-C16:0) | periplasm | - | - | -